Clostridium_sp__L2-50_fna_assembly_RAST_fbamodel_SEED_model (hzauzqy/Exogenous-Nutrients): genome-scale metabolic model of an organism or community that the file does not name
File Clostridium_sp_L2_50_kbase.xml in the GitHub repository hzauzqy/Exogenous-Nutrients.

The model has 918 reactions, 905 metabolites and 580 genes. Metabolites by compartment: cytosol_0 816, extracellular_0 89.
The model file names no subsystems; reactions are grouped by the subsystem or pathway that their identifiers have in BiGG, VMH, KEGG or MetaCyc, so a group may be only a fragment of its pathway.

Subsystems (reactions, genes):
- Reactions with no subsystem: 223, 183
- Transport: 98, 77
- Exchange and demand reactions: 91, 0
- Purine metabolism: 51, 35
- Pyrimidine metabolism: 41, 27
- Fatty acid biosynthesis: 26, 16
- Phenylalanine, tyrosine and tryptophan biosynthesis: 18, 16
- Cysteine and methionine metabolism: 16, 14
- Arginine and proline metabolism: 16, 20
- Nicotinate and nicotinamide metabolism: 15, 12
- Alanine, aspartate and glutamate metabolism: 14, 20
- Glycine, serine and threonine metabolism: 14, 15
- Glycolysis / Gluconeogenesis: 13, 21
- Pantothenate and CoA biosynthesis: 13, 8
- Porphyrin and chlorophyll metabolism: 13, 2
- Ubiquinone and other terpenoid-quinone biosynthesis: 12, 2
- Galactose metabolism: 11, 9
- Histidine metabolism: 11, 11
- Lysine biosynthesis: 11, 8
- Thiamine metabolism: 10, 9
- Valine, leucine and isoleucine biosynthesis: 10, 11
- Terpenoid backbone biosynthesis: 10, 8
- Riboflavin metabolism: 9, 5
- Folate biosynthesis: 9, 6
- Starch and sucrose metabolism: 9, 11
- One carbon pool by folate: 9, 9
- Amino sugar and nucleotide sugar metabolism: 8, 11
- Propanoate metabolism: 7, 13
- Peptidoglycan biosynthesis: 7, 5
- Citrate cycle (TCA cycle): 6, 7
- Fatty acid elongation: 6, 1
- Vitamin B6 metabolism: 6, 5
- Glycerophospholipid metabolism: 5, 3
- Pentose phosphate pathway: 5, 6
- Pyruvate metabolism: 5, 6
- Valine, leucine and isoleucine degradation: 5, 3
- biotin biosynthesis I: 5, 6
- Streptomycin biosynthesis: 4, 6
- Butanoate metabolism: 4, 7
- Lipopolysaccharide biosynthesis: 4, 4
- Glyoxylate and dicarboxylate metabolism: 3, 5
- Methane metabolism: 3, 2
- Glycerolipid metabolism: 3, 3
- Fructose and mannose metabolism: 3, 3
- D-Glutamine and D-glutamate metabolism: 3, 3
- beta-Alanine metabolism: 3, 3
- Benzoate degradation: 2, 5
- Taurine and hypotaurine metabolism: 2, 2
- Carbon fixation in photosynthetic organisms: 2, 3
- Lysine degradation: 2, 1
- Nitrogen metabolism: 2, 1
- Biotin metabolism: 2, 1
- superpathway of chorismate metabolism: 2, 1
- Glutathione metabolism: 2, 2
- D-Alanine metabolism: 2, 3
- Phenylalanine metabolism: 2, 3
- long-chain fatty acid activation: 2, 4
- thiazole biosynthesis II (aerobic bacteria): 2, 2
- (aminomethyl)phosphonate degradation: 1, 1
- Fatty Acid Degradation: 1, 1
- ATP biosynthesis: 1, 7
- superpathway of methylglyoxal degradation: 1, 1
- aerobic respiration I (cytochrome c): 1, 1
- sedoheptulose bisphosphate bypass: 1, 1
- Biosynthesis of siderophore group nonribosomal peptides: 1, 1
- S-adenosyl-L-methionine cycle I: 1, 1
- Pentose and glucuronate interconversions: 1, 1
- L-lysine biosynthesis I: 1, 1
- fructoselysine and psicoselysine degradation: 1, 1
- rubber biosynthesis: 1, 1
- glycerol degradation V: 1, 2
- molybdenum cofactor biosynthesis: 1, 1
- Tryptophan metabolism: 1, 0
- ophiobolin F biosynthesis: 1, 1
- Sulfur metabolism: 1, 2
- 9-decynoate biosynthesis: 1, 2
- thiamine diphosphate biosynthesis I (E. coli): 1, 1
- L-lysine degradation VII: 1, 0
- thiazole biosynthesis I (facultative anaerobic bacteria): 1, 1
- methylerythritol phosphate pathway I: 1, 1
- glycogen degradation I: 1, 2
- iron reduction and absorption: 1, 0
- enterobacterial common antigen biosynthesis: 1, 0
- poly(ribitol phosphate) wall teichoic acid biosynthesis I (B. subtilis): 1, 0

Biomass reaction GramPositiveBiomass auto biomass: 41.257 H+ + 0.216753 L-Serine + 0.00719528 CoA + 41.2914 ATP + 0.00719528 UDP-N-acetylglucosamine + 0.00719528 NADP + DNA replication + 0.409331 Glycine + 0.148326 L-Aspartate + 0.0111266 dCTP + 0.0261242 CTP + 0.056954 L-Cysteine + 0.00719528 NAD + 0.261005 L-Glutamate + 0.00719528 10-Formyltetrahydrofolate + 0.00719528 ACP + 0.00719528 5-Methyltetrahydrofolate + 0.0157492 dATP + 0.176189 L-Phenylalanine + 0.161028 L-Proline + 0.261005 L-Glutamine + 0.148326 L-Asparagine + 0.267561 L-Alanine + 0.00719528 Menaquinone 8 + 0.00719528 2-Demethylmenaquinone 8 + 0.0251172 phosphatidylethanolamine dioctadecanoyl + 0.00719528 Ca2+ + 0.00719528 Cu2+ + 0.00719528 Tetrahydrofolate + 0.193398 L-Arginine + 0.0282247 UTP + 0.0157492 TTP + 0.0111266 dGTP + 0.34746 L-Leucine + 0.0424026 GTP + 0.00719528 Ubiquinone-8 + 0.00719528 K+ + 0.11104 L-Tyrosine + 0.00719528 Riboflavin + 0.00719528 FMN + 0.113498 L-Methionine + 0.270429 L-Isoleucine + 0.186842 L-Threonine + RNA transcription + 0.00719528 Putrescine + 0.00719528 S-Adenosyl-L-methionine + 0.00719528 Spermidine + 0.00309563 glycerol teichoic acid (n=45), linked, glucose substituted + 0.00719528 BIOT + Protein biosynthesis + 0.0544956 L-Tryptophan + 0.0819482 L-Histidine + 0.00719528 Heme + 0.323695 L-Lysine + 0.00719528 Mg + 0.00719528 Fe2+ + 0.00719528 Pyridoxal phosphate + 0.00719528 TPP + 0.00309563 glycerol teichoic acid (n=45), linked, unsubstituted + 0.00719528 fe3 + 0.00719528 Co2+ + 0.00719528 GSH + 0.307716 L-Valine + 0.00719528 Sulfate + 0.00719528 FAD + 0.00309563 Bactoprenyl diphosphate + 0.00309563 Peptidoglycan polymer (n subunits) + 0.00309563 glycerol teichoic acid (n=45), linked, D-ala substituted + 0.00719528 Calomide + 0.00309563 Stearoyllipoteichoic acid (n=24), linked, N-acetyl-D-glucosamine + 0.00719528 Siroheme + 0.00719528 Mn2+ + 0.00309563 tcam + 0.00309563 Stearoyllipoteichoic acid (n=24), linked, glucose substituted + 0.0251172 Stearoylcardiolipin (B. subtilis) + 0.0251172 Phosphatidylglycerol dioctadecanoyl + 0.00309563 Stearoyllipoteichoic acid (n=24), linked, unsubstituted + 0.00309563 Stearoyllipoteichoic acid (n=24), linked, D-alanine substituted + 0.00719528 Zn2+ + 0.00719528 Cl- => 0.184898 PPi + 41.257 ADP + 45.354 H2O + 41.2498 Phosphate + 0.0123825 Peptidoglycan polymer (n-1 subunits) + 0.00719528 Cobinamide + 0.00719528 Dimethylbenzimidazole + Biomass + 0.00719528 apo-ACP